De Novo Triacylglycerol Biosynthesis TG(16:1(9Z)/16:1(9Z)/24:1(15Z)) (SMP0074246, PW075262)

Organism: Bos taurus
Category: Metabolic

Reactions and transport
1. NADH + Dihydroxyacetone phosphate + Hydrogen Ion => NAD + Glycerol 3-phosphate; catalyst: Glycerol-3-phosphate dehydrogenase [NAD(+)], cytoplasmic (GPD1)
2. Palmitoleyl-CoA + Glycerol 3-phosphate => Coenzyme A + LPA(16:1(9Z)/0:0); catalyst: Dihydroxyacetone phosphate acyltransferase (GNPAT)
3. Transport: LPA(16:1(9Z)/0:0) [Mitochondrial Outer Membrane] => LPA(16:1(9Z)/0:0) [Endoplasmic Reticulum Membrane]
4. LPA(16:1(9Z)/0:0) + Palmitoleyl-CoA => Coenzyme A + PA(16:1(9Z)/16:1(9Z)); catalyst: 1-acyl-sn-glycerol-3-phosphate acyltransferase alpha (AGPAT1)
5. Water + PA(16:1(9Z)/16:1(9Z)) => DG(16:1(9Z)/16:1(9Z)/0:0) + Phosphate; catalyst: Lipin 1 (LPIN1)
6. DG(16:1(9Z)/16:1(9Z)/0:0) + Nervonoyl-CoA => TG(16:1(9Z)/16:1(9Z)/24:1(15Z)) + Coenzyme A; catalyst: Diacylglycerol O-acyltransferase 1 (DGAT1)

Linked pathways
Glycolysis via Dihydroxyacetone phosphate

Proteins
Glycerol-3-phosphate dehydrogenase [NAD(+)], cytoplasmic (GPD1, Q5EA88); Dihydroxyacetone phosphate acyltransferase (GNPAT, A4IF87); Lipin 1 (LPIN1, E1BPE8); Diacylglycerol O-acyltransferase 1 (DGAT1, Q8MK44); 1-acyl-sn-glycerol-3-phosphate acyltransferase alpha (AGPAT1, Q95JH2)

Metabolites
Coenzyme A; DG(16:1(9Z)/16:1(9Z)/0:0); Dihydroxyacetone phosphate; Glycerol 3-phosphate; Hydrogen Ion; LPA(16:1(9Z)/0:0); NAD; NADH; Nervonoyl-CoA; PA(16:1(9Z)/16:1(9Z)); Palmitoleyl-CoA; Phosphate; TG(16:1(9Z)/16:1(9Z)/24:1(15Z)); Water

Summary
A triglyceride (TG, triacylglycerol, TAG, or triacylglyceride) is an ester derived from glycerol and three fatty acids. Triglycerides are the main constituents of body fat in humans and other animals, as well as vegetable fat. They are also present in the blood to enable the bidirectional transference of adipose fat and blood glucose from the liver, and are a major component of human skin oils (Wikipedia). De novo biosynthesis of triglycerides is also known as the phosphatidic acid pathway, and it is mainly associated with the liver and adipose tissue. All membrane-localized enzymes are coloured dark green in the image. First, dihydroxyacetone phosphate (or glycerone phosphate) from glycolysis is used by the cytosolic enzyme glycerol-3-phosphate dehydrogenase [NAD(+)] to synthesize sn-glycerol 3-phosphate. Second, the mitochondrial outer membrane enzyme glycerol-3-phosphate acyltransferase esterifies an acyl-group to the sn-1 position of sn-glycerol 3-phosphate to form 1-acyl-sn-glycerol 3-phosphate (lysophosphatidic acid or LPA). The next three steps are localized to the endoplasmic reticulum membrane. The enzyme 1-acyl-sn-glycerol-3-phosphate acyltransferase converts LPA into phosphatidic acid (1,2-diacyl-sn-glycerol 3-phosphate) by esterifying an acyl-group to the sn-2 position of the glycerol backbone. Next, magnesium-dependent phosphatidate phosphatase catalyzes the conversion of phosphatidic acid into diacylglycerol. Last, the enzyme diacylglycerol O-acyltransferase synthesizes triacylglycerol from diacylglycerol and a fatty acyl-CoA.